filtered-Reactions.tbl (DriesClose/Validation-PaRMMoSaHN): tetrapyrrole biosynthesis I (from glutamate)
Organism: an organism or community that the file does not name
5 reactions and 5 genes.

1. 5-aminolevulinate hydro-lyase (adding 5-aminolevulinate and cyclizing; porphobilinogen-forming) (rxn00029_c0), EC 4.2.1.24
   2 5-Aminolevulinate -> H+ + 2 H2O + Porphobilinogen  (cytosol)
   Genes: OCPOBL_05745

2. porphobilinogen:(4-[2-carboxyethyl]-3-[carboxymethyl]pyrrol-2-yl)methyltransferase (hydrolysing) (rxn00060_c0), EC 2.5.1.61, 4.3.1.8
   H2O + 4 Porphobilinogen -> 4 NH3 + Hydroxymethylbilane  (cytosol)
   Genes: OCPOBL_05735

3. Hydroxymethylbilane hydro-lyase(cyclizing) (rxn02264_c0), EC 4.2.1.75
   Hydroxymethylbilane <-> H2O + UroporphyrinogenIII  (cytosol)
   Genes: OCPOBL_05740

4. (S)-4-Amino-5-oxopentanoate 4,5-aminomutase (rxn01629_c0), EC 5.4.3.8
   5-Aminolevulinate <-> L-Glutamate1-semialdehyde  (cytosol)
   Genes: OCPOBL_05750

5. L-Glutamate:tRNA(Glu) ligase (AMP-forming) (rxn06937_c0), EC 6.1.1.17
   ATP + L-Glutamate + tRNA-Glu -> H+ + AMP + PPi + L-Glutamyl-tRNA-Glu  (cytosol)
   Genes: OCPOBL_03455